One subsystem of AGORA2 Streptococcus mutans W6, a genome-scale metabolic model of Streptococcus mutans W6, version 2.01: 26 reactions and 29 genes.

reaction | equation | compartment | EC | gene rule | PMID
4-amino-4-deoxychorismate synthase | chorismate + L-glutamine → 4-amino-4-deoxychorismate + L-glutamate | cytosol | 2.6.1.85 | 857122.3.798_21.peg | -
5-Formyltetrahydrofolate:L-glutamate N-formiminotransferase | 5-formyltetrahydrofolate(2-) + L-glutamate ⇌ H+ + N-Formyl-L-glutamate + 5,6,7,8-Tetrahydrofolate | cytosol | - | WP_002266353.1 or SMU78_RS05870 | -
Dihydrofolate Reductase | 7,8-Dihydrofolate + H+ + NADPH ⇌ NADP+ + 5,6,7,8-Tetrahydrofolate | cytosol | 1.5.1.3 | 857122.3.1334_12.peg | -
TetrahydrofolateL-glutamate gamma-ligase (ADP-forming) | ATP + L-glutamate + 5,6,7,8-Tetrahydrofolate → ADP + H+ + phosphate + Tetrahydrofolyl-[Glu](2) | cytosol | 6.3.2.17 | 857122.3.1317_11_19.peg or 857122.3.152_11_19.peg | -
Formate-Tetrahydrofolate Ligase | ATP + Formate + 5,6,7,8-Tetrahydrofolate → 10-Formyltetrahydrofolate + ADP + phosphate | cytosol | 6.3.2.17 | WP_002271193.1 or SMU78_RS07100 | -
Folylpolyglutamate Synthetase (10Fthf) | 10-Formyltetrahydrofolate + ATP + 4 L-glutamate → 10-formyltetrahydrofolate-[Glu](5) + ADP + 3 H2O + H+ + phosphate | cytosol | 6.3.2.17 | (SMU78_RS08790 or WP_002273161.1 or SMU78_RS03070) and (SMU78_RS08790 or SMU78_RS03070) | -
Methenyltetrahydrofolate Cyclohydrolase | H2O + 5,10-Methenyltetrahydrofolate ⇌ 10-Formyltetrahydrofolate + H+ | cytosol | 3.5.4.9 | (WP_002271193.1 or SMU78_RS07100) or (SMU78_RS00605 and SMU78_RS00605) | -
Glutamate formiminotransferase (EC 2.1.2.5) @ Glutamate formyltransferase | 5-Formiminotetrahydrofolate + L-glutamate ⇌ N-Formimidoyl-L-glutamate + H+ + 5,6,7,8-Tetrahydrofolate | cytosol | 2.1.2.5 | SMU78_RS05870 or WP_002266353.1 | -
Glycine Cleavage System | Glycine + NAD+ + 5,6,7,8-Tetrahydrofolate → CO2 + 5,10-Methylenetetrahydrofolate + NADH + Ammonium | cytosol | 2.1.2.10 | purN or SMU78_RS02785 | -
methylenetetrahydrofolate reductase NADPH2 | 5-Methyltetrahydrofolate + NADP+ ⇌ 2 H+ + 5,10-Methylenetetrahydrofolate + NADPH | cytosol | 1.5.1.20 | SMU78_RS09535 | -
Methylenetetrahydrofolate Dehydrogenase (NADP) | 5,10-Methylenetetrahydrofolate + NADP+ ⇌ 5,10-Methenyltetrahydrofolate + NADPH | cytosol | 1.5.1.5 | SMU78_RS00605 and SMU78_RS00605 | -
aminomethyltransferase | 5-formyltetrahydrofolate(2-) + H+ ⇌ H2O + 5,10-Methenyltetrahydrofolate | cytosol | - | SMU78_RS02785 or purN | -
rxn03005 | N2-Formyl-N1-(5-phospho-D-ribosyl)glycinamide + 2 H+ + 5,6,7,8-Tetrahydrofolate ⇌ N1-(5-Phospho-D-ribosyl)glycinamide + H2O + 5,10-Methenyltetrahydrofolate | cytosol | - | SMU78_RS02785 or purN | -
dihydrofolate synthase | ATP + Dihydropteroate + L-glutamate → ADP + 7,8-Dihydrofolate + H+ + phosphate | cytosol | 6.3.2.12 | 857122.3.1317_11_19.peg or 857122.3.152_11_19.peg | -
dihydrofolate reductase | 7,8-Dihydrofolate + NADP+ ⇌ Folate + NADPH | cytosol | 1.5.1.3 | SMU78_RS02985 or I6L88_RS04590 | -
alkaline phosphatase (Dihydroneopterin) | 7,8-dihydroneopterin 3-triphosphate(4-) + 3 H2O → Dihydroneopterin + 2 H+ + 3 phosphate | cytosol | 3.1.3.1 | I6L88_RS05345 | -
dihydroneopterin aldolase | Dihydroneopterin → 2-Amino-4-hydroxy-6-hydroxymethyl-7,8-dihydropteridine + glycolaldehyde | cytosol | 4.1.2.25 | 857122.3.1314_7.peg | -
dihydropteroate synthase | 2-Amino-4-hydroxy-6-hydroxymethyl-7,8-dihydropteridine + 4-Aminobenzoate → Dihydropteroate + H2O | cytosol | 2.5.1.15 | (WP_002283148.1 or SMU78_RS03080) or WP_002287375.1 | -
2-amino-4-hydroxy-6-hydroxymethyldihydropteridine diphosphokinase | 2-Amino-4-hydroxy-6-hydroxymethyl-7,8-dihydropteridine + ATP → 2-Amino-4-hydroxy-6-hydroxymethyl-7,8-dihydropteridine diphosphate + AMP + H+ | cytosol | 2.7.6.3 | 857122.3.1313.peg | -
dihydropteroate synthase | 2-Amino-4-hydroxy-6-hydroxymethyl-7,8-dihydropteridine diphosphate + 4-Aminobenzoate → Dihydropteroate + Diphosphate | cytosol | 2.5.1.15 | 857122.3.1315.peg | -
Meso-diaminopimelate D-dehydrogenase | meso-2,6-Diaminoheptanedioate + H2O + NADP+ ⇌ H+ + L-2-Amino-6-oxopimelate + NADPH + Ammonium | cytosol | 1.4.1.16 | 857122.3.568.peg | -
5-Formethyltetrahydrofolate Cyclo-Ligase | 5-formyltetrahydrofolate(2-) + ATP → ADP + 5,10-Methenyltetrahydrofolate + phosphate | cytosol | 6.3.3.2 | (I6L88_RS07430 or SMU78_RS04885) or WP_002265568.1 | -
GTP 7, 8-8, 9-Dihydrolase | GTP + H2O → Formamidopyrimidine nucleoside triphosphate | cytosol | 3.5.4.16 | SMU78_RS03075 | -
Formamidopyrimidine Nucleoside Triphosphate 7, 8-8, 9-Dihydrolase | Formamidopyrimidine nucleoside triphosphate + H2O → 2,5-Diaminopyrimidine nucleoside triphosphate + Formate + H+ | cytosol | 3.5.4.16 | SMU78_RS03075 | -
GTP 7, 8-8, 9-Dihydrolase | 2,5-Diaminopyrimidine nucleoside triphosphate → 2,5-Diamino-6-(5-triphosphoryl-3,4-trihydroxy-2-oxopentyl)- amino-4-oxopyrimidine | cytosol | 3.5.4.16 | SMU78_RS03075 | -
2-Amino-4-Hydroxy-6- (Erythro-1, 2, 3-Trihydroxypropyl) Dihydropteridine Triphosphate 7, 8-8, 9-Dihydrolase | 7,8-dihydroneopterin 3-triphosphate(4-) + H2O → 2,5-Diamino-6-(5-triphosphoryl-3,4-trihydroxy-2-oxopentyl)- amino-4-oxopyrimidine | cytosol | 3.5.4.16 | SMU78_RS03075 | -

Genes: WP_002266353.1, SMU78_RS05870, 857122.3.798_21.peg, I6L88_RS05345, 857122.3.568.peg, SMU78_RS02985, I6L88_RS04590, 857122.3.1334_12.peg, 857122.3.1317_11_19.peg, 857122.3.152_11_19.peg, 857122.3.1314_7.peg, WP_002283148.1, SMU78_RS03080, WP_002287375.1, 857122.3.1315.peg, SMU78_RS02785, purN, SMU78_RS08790, WP_002273161.1, SMU78_RS03070, I6L88_RS07430, SMU78_RS04885, WP_002265568.1, WP_002271193.1, SMU78_RS07100, 857122.3.1313.peg, SMU78_RS09535, SMU78_RS00605, SMU78_RS03075

Subsystem: Folate metabolism